Biosynthesis of various plant secondary metabolites - Brucella suis bv. 1
KEGG pathway bsf00999
Organism: Brucella suis bv. 1 (Prokaryotes > Bacteria > Alphaproteobacteria > Brucella)
The steps and any description are KEGG's general ones. This genome's genes are matched to them by orthology.
Class: Metabolism > Biosynthesis of other secondary metabolites

[Reactions]
- L-Methionine => S-Adenosyl-L-methionine. Orthophosphate + Diphosphate + S-Adenosyl-L-methionine <=> ATP + L-Methionine + H2O (R00177, EC 2.5.1.6). Catalysed by S-adenosylmethionine synthetase: metK (BSS2_I2094).
- 3-Dehydroshikimate => 3,5-Dehydroshikimate. 3-Dehydroshikimate + NADP+ <=> 3,5-Dehydroshikimate + NADPH + H+ (R12885, EC 1.1.1.25). Catalysed by shikimate dehydrogenase: aroE (BSS2_I2003).
